Bacterial chemotaxis - Leptospira interrogans serovar Lai IPAV
KEGG pathway lie02030
Organism: Leptospira interrogans serovar Lai IPAV (Prokaryotes > Bacteria > Spirochaetota > Leptospira)
Genes are placed on KEGG's reference pathway by orthology. The organism may not use every step.
Class: Cellular Processes > Cell motility

Chemotaxis is the process by which cells sense chemical gradients in their environment and then move towards more favorable conditions. In chemotaxis, events at the receptors control autophosphorylation of the CheA histidine kinase, and the phosphohistidine is the substrate for the response regulator CheY, which catalyzes the transfer of the phosphoryl group to a conserved aspartate. The resulting CheY-P can interact with the switch mechanism in the motor. This interaction causes a change in behavior, such as in direction or speed of rotation of flagella.

[Interactions and regulation (reference wiring, genes placed by orthology)]
* cheA activates LIF_A1016 [cheY] group (LIF_A1016 [cheY], LIF_A1569 [cheY], LIF_A1984 [cheY], LIF_A3326 [cheY]) and cheB by phosphorylation.
* cheB activates and inhibits LIF_A0550 [mcp] group (LIF_A0550 [mcp], LIF_A0551 [mcp], LIF_A0966 [mcp], LIF_A0985 [mcp], LIF_A1829 [mcp], LIF_A1987 [mcp], LIF_A2104 [mcp], LIF_A2294 [mcp], LIF_A2815 [mcp]) and LIF_A0043 [aer] by demethylation.
* LIF_A0043 [aer] activates the complex of cheW + cheA.
* LIF_A0550 [mcp] group activates the complex of cheW + cheA.
* LIF_A1016 [cheY] group acts indirectly on the complex of fliN/LIF_A2141 [fliN] + fliM + fliG.
* The complex of fliN/LIF_A2141 [fliN] + fliM + fliG acts indirectly on the complex of motA + LIF_A2877 [motB]/LIF_A3335 [motB].
* cheD activates LIF_A0550 [mcp] group and LIF_A0043 [aer].
* cheR activates and inhibits LIF_A0550 [mcp] group and LIF_A0043 [aer] by methylation.
* LIF_A2027 [cheX] inhibits LIF_A1016 [cheY] group by dephosphorylation.
* fliN/LIF_A2141 [fliN] inhibits LIF_A1016 [cheY] group by dephosphorylation.

[Genes]
* LIF_A0550: methyl-accepting chemotaxis protein [K03406]
* LIF_A0551: methyl-accepting chemotaxis protein [K03406]
* LIF_A0966: methyl-accepting chemotaxis protein [K03406]
* LIF_A0985: putative methyl-accepting chemotaxis protein [K03406]
* LIF_A1829: methyl-accepting chemotaxis protein [K03406]
* LIF_A1987: methyl-accepting chemotaxis protein [K03406]
* LIF_A2104: putative methyl-accepting chemotaxis transmembrane protein [K03406]
* LIF_A2294: methyl-accepting chemotaxis protein [K03406]
* LIF_A2815: methyl-accepting chemotaxis transducer transmembrane protein [K03406]
* LIF_A0043: methyl-accepting chemotaxis protein [K03776]
* cheA (LIF_A1014): chemotaxis protein histidine kinase CheA [K03407; EC 2.7.13.3]
* cheA (LIF_A1986): chemotaxis protein histidine kinase CheA [K03407; EC 2.7.13.3]
* cheW (LIF_A1013): chemotaxis protein CheW [K03408]
* cheW (LIF_A1225): chemotaxis protein CheW [K03408]
* cheW (LIF_A1988): chemotaxis protein CheW [K03408]
* LIF_A1016: two-component response regulator receiver protein [K03413]
* LIF_A1569: two-component response regulator receiver protein [K03413]
* LIF_A1984: chemotaxis response regulator CheY [K03413]
* LIF_A3326: receiver protein of a two-component response regulator [K03413]
* LIF_A2027: inhibitor of MCP methylation [K03409]
* cheB (LIF_A1015): chemotaxis-specific methylesterase CheB [K03412; EC 3.1.1.61, 3.5.1.44]
* cheB (LIF_A1411): chemotaxis-specific methylesterase CheB [K03412; EC 3.1.1.61, 3.5.1.44]
* cheB (LIF_A1990): chemotaxis-specific methylesterase CheB [K03412; EC 3.1.1.61, 3.5.1.44]
* cheD (LIF_A1989): chemotaxis protein CheD [K03411; EC 3.5.1.44]
* cheD (LIF_B103): chemotaxis protein [K03411; EC 3.5.1.44]
* cheR (LIF_A1410): methylase of chemotaxis methyl-accepting protein [K00575; EC 2.1.1.80]
* cheR (LIF_A1649): methylase of chemotaxis methyl-accepting protein [K00575; EC 2.1.1.80]
* fliG (LIF_A0023): flagellar switch complex protein [K02410]
* fliG (LIF_A1622): flagellar switch complex protein [K02410]
* fliG (LIF_A2119): flagellar switch complex protein [K02410]
* fliM (LIF_A1683): flagellar motor switch protein FliM [K02416]
* fliN (LIF_A1674): flagellar motor switch protein [K02417]
* LIF_A2141: endoflagellar motor switch protein [K02417]
* motA (LIF_A0539): endoflagellar motor protein [K02556]
* motA (LIF_A2878): endoflagellar motor protein [K02556]
* LIF_A2877: flagellar motor protein MotB [K02557]
* LIF_A3335: endoflagellar motor protein [K02557]
